Oscillatoria-nigro-viridis (paromita98/RECONSTRUCTION-OF-GENOME-SCALE-METABOLIC-MODEL): L-threonine degradation I
Organism: an organism or community that the file does not name
3 reactions and 2 genes.

- L-Serine -> NH3 + Pyruvate in the cytosol. L-serine ammonia-lyase (EC 4.3.1.19, 4.2.1.16), no gene assigned.
- L-Threonine -> NH3 + 2-Oxobutyrate in the cytosol. L-threonine ammonia-lyase (2-oxobutanoate-forming) (EC 4.3.1.19, 4.2.1.16), encoded by NC_019729_1_4541180_4542703.
- H+ + ATP + Isobutyrate <-> ADP + 2-Methylpropionyl phosphate in the cytosol. ATP:branched-chain-fatty-acid 1-phosphotransferase (EC 2.7.2.7, 2.7.2.1, 2.7.2.15, 2.7.2.14), encoded by NC_019729_1_6065968_6064769.

Genes: NC_019729_1_4541180_4542703, NC_019729_1_6065968_6064769